blankName (QuantitativeBiology/ai-hackathon-humangem): Ubiquinone and other terpenoid-quinone biosynthesis
Organism: Homo sapiens
4 reactions and 1 gene.

1. MAR20106, EC 2.5.1.39
   4-hydroxybenzoate + all-trans-decaprenyl-diphosphate → PPi + 3-decaprenyl-4-hydroxybenzoate  (cytosol)
   Genes: UBIAD1

2. MAR20107, EC 2.5.1.39
   4-hydroxybenzoate + all-trans-decaprenyl-diphosphate → PPi + 3-decaprenyl-4-hydroxybenzoate  (endoplasmic reticulum)
   Genes: UBIAD1

3. MAR20108, EC 2.5.1.39
   4-hydroxybenzoate + all-trans-decaprenyl-diphosphate → PPi + 3-decaprenyl-4-hydroxybenzoate  (Golgi apparatus)
   Genes: UBIAD1

4. MAR20109, EC 2.5.1.39
   4-hydroxybenzoate + all-trans-decaprenyl-diphosphate → PPi + 3-decaprenyl-4-hydroxybenzoate  (nucleus)
   Genes: UBIAD1